KBase model GCF_000011325.1: Cysteine and methionine metabolism
Organism: Corynebacterium glutamicum ATCC 13032
18 reactions and 16 genes.
The model file names no subsystems; reactions are grouped by the subsystem or pathway that their identifiers have in BiGG, VMH, KEGG or MetaCyc, so a group may be only a fragment of its pathway.

reaction | equation | compartment | EC | gene rule | PMID
rxn00423_c0: acetyl-CoA:L-serine O-acetyltransferase | Acetyl-CoA + L-Serine => CoA + O-Acetyl-L-serine | cytosol | 2.3.1.30 | epsC [NCgl2474] | -
rxn00649_c0: O3-acetyl-L-serine:hydrogen-sulfide 2-amino-2-carboxyethyltransferase | H2S + O-Acetyl-L-serine => Acetate + L-Cysteine | cytosol | 2.5.1.47, 2.5.1.65 | cysK [NCgl2473] and CGL_RS10600 [NCgl2055] | -
rxn02302_c0: O-Acetyl-L-homoserine succinate-lyase (adding cysteine) | L-Cysteine + O-Acetyl-L-homoserine <=> Acetate + H+ + Cystathionine | cytosol | 2.5.1.48 | CGL_RS13880 [NCgl2688] and CGL_RS12110 [NCgl2360] | -
rxn05957_c0: O4-succinyl-L-homoserine:hydrogen sulfide S-(3-amino-3-carboxypropyl)transferase | H2S + O-Succinyl-L-homoserine => Succinate + Homocysteine | cytosol | 2.5.1.-, 2.5.1.48 | CGL_RS03265 [NCgl0625] | -
rxn03052_c0: 5-Methyltetrahydropteroyltri-L-glutamate:L-homocysteine S-methyltransferase | Homocysteine + 5-Methyltetrahydropteroyltri-L-glutamate <=> L-Methionine + Tetrahydropteroyltri-L-glutamate | cytosol | 2.1.1.14 | metE [NCgl1094] | -
rxn00126_c0: ATP:L-methionine S-adenosyltransferase | H2O + ATP + L-Methionine => Phosphate + PPi + S-Adenosyl-L-methionine + H+ | cytosol | 2.5.1.6 | metK [NCgl1541] | -
rxn00127_c0: S-adenosyl-L-methionine carboxy-lyase [(5-deoxy-5-adenosyl)(3-aminopropyl)methylsulfonium-forming] | S-Adenosyl-L-methionine + H+ => CO2 + S-Adenosylmethioninamine | cytosol | 4.1.1.50 | - | -
rxn01406_c0: S-Adenosylmethioninamine:putrescine 3-aminopropyltransferase | Putrescine + S-Adenosylmethioninamine => H+ + 5-Methylthioadenosine + Spermidine | cytosol | 2.5.1.16 | CGL_RS13465 [NCgl2608] | -
rxn01021_c0: Methylthioadenosine methylthioribohydrolase | H2O + 5-Methylthioadenosine <=> Adenine + 5-Methylthio-D-ribose | cytosol | 3.2.2.16, 3.2.2.9 | CGL_RS13960 [NCgl2704] | -
rxn00143_c0: S-Adenosyl-L-homocysteine homocysteinylribohydrolase | H2O + S-Adenosyl-homocysteine <=> Adenine + S-Ribosylhomocysteine | cytosol | 3.2.2.9 | CGL_RS13960 [NCgl2704] | -
rxn06077_c0: L-methionine:oxidized-thioredoxin S-oxidoreductase | H2O + L-Methionine + trdox <=> L-Methionine S-oxide + trdrd | cytosol | 1.8.4.13, 1.8.4.14 | msrA [NCgl2825] | -
rxn06078_c0: O-acetyl-L-homoserine acetate-lyase (L-homocysteine forming) | H2S2O3 + O-Acetyl-L-homoserine + trdrd => Acetate + H+ + Sulfite + Homocysteine + trdox | cytosol | - | CGL_RS03265 [NCgl0625] | -
rxn00693_c0: 5-Methyltetrahydrofolate:L-homocysteine S-methyltransferase | Homocysteine + 5-Methyltetrahydrofolate <=> L-Methionine + Tetrahydrofolate | cytosol | 2.1.1.13 | metH [NCgl1450] | -
rxn05108_c0: 2-keto-4-methylthiobutyrate transamination | L-Glutamate + 4-methylthio 2-oxobutyrate <=> 2-Oxoglutarate + L-Methionine | cytosol | 2.6.1.5, 2.6.1.57 | CGL_RS04095 [NCgl0780] | -
rxn00141_c0: S-Adenosyl-L-homocysteine hydrolase | H2O + S-Adenosyl-homocysteine <=> Homocysteine + Adenosine | cytosol | 3.3.1.1 | ahcY [NCgl0719] | -
rxn00740_c0: O-Succinyl-L-homoserine succinate-lyase (deaminating; 2-oxobutanoate-forming) | H2O + O-Succinyl-L-homoserine => NH3 + Succinate + H+ + 2-Oxobutyrate | cytosol | 2.5.1.48, 4.3.1.- | CGL_RS13880 [NCgl2688] and CGL_RS12110 [NCgl2360] | -
rxn01303_c0: Acetyl-CoA:L-homoserine O-acetyltransferase | Acetyl-CoA + L-Homoserine => CoA + O-Acetyl-L-homoserine | cytosol | 2.3.1.31 | CGL_RS04215 [NCgl0805] and metX [NCgl0624] | -
rxn00952_c0: O-acetyl-L-homoserine:hydrogen sulfide S-(3-amino-3-carboxypropyl)transferase | H2S + O-Acetyl-L-homoserine => Acetate + Homocysteine | cytosol | 2.5.1.49, 4.2.99.10 | CGL_RS03265 [NCgl0625] | -